PWY-8425 in Flavonifractor plautii
Subsystem of YL31 (AGStecher/OMM12-Resource), a genome-scale metabolic model of Flavonifractor plautii. It holds 5 reactions and 7 genes.

reaction | equation | compartment | EC | gene rule | PMID
rxn00178_c0: Acetyl-CoA:acetyl-CoA C-acetyltransferase | 2 Acetyl-CoA <=> CoA + Acetoacetyl-CoA | cytosol | 2.3.1.16, 2.3.1.9 | QQR04640_1 or QQR05084_1 or QQR07186_1 or QQR07521_1 or QQR07540_1 or QQR07581_1 | -
rxn00874_c0: butanoyl-CoA:acetyl-CoA C-butanoyltransferase | Acetyl-CoA + Butyryl-CoA <=> CoA + 3-Oxohexanoyl-CoA | cytosol | 2.3.1.9, 2.3.1.16 | QQR04640_1 or QQR07186_1 or QQR07521_1 or QQR07581_1 | -
rxn02167_c0: (S)-3-Hydroxybutanoyl-CoA hydro-lyase | (S)-3-Hydroxybutyryl-CoA <=> H2O + Crotonyl-CoA | cytosol | 4.2.1.150 | QQR04801_1 | -
rxn02168_c0: (3R)-3-Hydroxybutanoyl-CoA hydro-lyase | (R)-3-Hydroxybutanoyl-CoA <=> H2O + Crotonyl-CoA | cytosol | 4.2.1.150 | QQR04801_1 | -
rxn03874_c0: rxn03874 | H2O + H+ + Crotonyl-CoA <=> 3-Hydroxybutanoyl-CoA | cytosol | 4.2.1.150 | QQR04801_1 | -

Genes: QQR04640_1, QQR05084_1, QQR07186_1, QQR07521_1, QQR07540_1, QQR07581_1, QQR04801_1